One subsystem of AGORA2 Bacillus toyonensis BAG1O 2, a genome-scale metabolic model of Bacillus toyonensis BAG1O 2, version 2.01: 17 reactions and 22 genes.

1. ATP phosphoribosyltransferase, EC 2.4.2.17
   ATP + 5-Phospho-alpha-D-ribose 1-diphosphate -> Diphosphate + 1-(5-Phosphoribosyl)-ATP  (cytosol)
   Genes: 1053168.3.4124_1.peg or 1053168.3.4125_2.peg or 1053168.3.5404_1.peg

2. phosphoribosyl-ATP pyrophosphatase, EC 3.6.1.31
   H2O + 1-(5-Phosphoribosyl)-ATP -> H+ + Diphosphate + 1-(5-Phosphoribosyl)-AMP  (cytosol)
   Genes: 1053168.3.4117_4.peg

3. phosphoribosyl-AMP cyclohydrolase, EC 3.5.4.19
   H2O + 1-(5-Phosphoribosyl)-AMP -> 1-(5-Phosphoribosyl)-5-[(5-phosphoribosylamino)methylideneamino]imidazole-4-carboxamide  (cytosol)
   Genes: 1053168.3.4118_5.peg

4. 1-(5-phosphoribosyl)-5-[(5-phosphoribosylamino)methylideneamino)imidazole-4-carboxamide isomerase, EC 5.3.1.16
   1-(5-Phosphoribosyl)-5-[(5-phosphoribosylamino)methylideneamino]imidazole-4-carboxamide <-> 5-[(5-phospho-1-deoxyribulos-1-ylamino)methylideneamino]-1-(5-phosphoribosyl)imidazole-4-carboxamide  (cytosol)
   Genes: 1053168.3.4120_6.peg

5. Imidazole-glycerol-3-phosphate synthase, EC 2.4.2.-
   L-glutamine + 5-[(5-phospho-1-deoxyribulos-1-ylamino)methylideneamino]-1-(5-phosphoribosyl)imidazole-4-carboxamide -> 5-Amino-1-(5-Phospho-D-ribosyl)imidazole-4-carboxamide + D-erythro-1-(Imidazol-4-yl)glycerol 3-phosphate + L-glutamate + H+  (cytosol)
   Genes: 1053168.3.4121_7.peg

6. imidazoleglycerol-phosphate dehydratase, EC 4.2.1.19
   D-erythro-1-(Imidazol-4-yl)glycerol 3-phosphate -> H2O + 3-(Imidazol-4-yl)-2-oxopropyl phosphate  (cytosol)
   Genes: 1053168.3.4122_8.peg

7. Histidinol-phosphate aminotransferase (EC 2.6.1.9)
   2-Oxoglutarate + L-Histidinol phosphate <-> L-glutamate + 3-(Imidazol-4-yl)-2-oxopropyl phosphate  (cytosol)
   Genes: 1053168.3.2638_9.peg or 1053168.3.4009_9.peg

8. histidinol-phosphatase, EC 3.1.3.15
   H2O + L-Histidinol phosphate -> L-Histidinol + phosphate  (cytosol)
   Genes: 1053168.3.3385_14.peg or 1053168.3.4116_11.peg

9. histidinol dehydrogenase, EC 1.1.1.23
   H2O + L-Histidinol + 2 NAD+ -> 3 H+ + L-histidine + 2 NADH  (cytosol)
   Genes: 1053168.3.4123_15.peg

10. Histidase, EC 4.3.1.3
   L-histidine -> Ammonium + Urocanate  (cytosol)
   Genes: Bacillus_toyonensis_BAG1O_2__.RAST.CDS.1991

11. Urocanase, EC 4.2.1.49
   H2O + Urocanate -> 4-Imidazolone-5-propanoate  (cytosol)
   Genes: Bacillus_toyonensis_BAG1O_2__.RAST.CDS.1992

12. Imidazolonepropionase, EC 3.5.2.7
   4-Imidazolone-5-propanoate + H2O -> N-Formimidoyl-L-glutamate + H+  (cytosol)
   Genes: Bacillus_toyonensis_BAG1O_2__.RAST.CDS.1993

13. formimidoylglutamase, EC 3.5.3.8
   N-Formimidoyl-L-glutamate + H2O + H+ -> Formamide + L-glutamate  (cytosol)
   Genes: Bacillus_toyonensis_BAG1O_2__.RAST.CDS.1994

14. L-histidinol:NAD+ oxidoreductase
   L-Histidinol + NAD+ <-> H+ + L-Histidinal + NADH  (cytosol)
   Genes: Bacillus_toyonensis_BAG1O_2__.RAST.CDS.4161

15. L-histidinal:NAD+ oxidoreductase
   H2O + L-Histidinal + NAD+ -> 2 H+ + L-histidine + NADH  (cytosol)
   Genes: Bacillus_toyonensis_BAG1O_2__.RAST.CDS.4161

16. Imidazole Acetaldeyde Dehydrogenase, EC 1.2.1.3
   H2O + imidazole-4-acetaldehyde + NAD+ -> 2 H+ + imidazol-4-ylacetate + NADH  (cytosol)
   Genes: Bacillus_toyonensis_BAG1O_2__.RAST.CDS.2085 or Bacillus_toyonensis_BAG1O_2__.RAST.CDS.4611 or Bacillus_toyonensis_BAG1O_2__.RAST.CDS.4289

17. iad[c] amidohydrolase, EC 3.5.1.4
   H2O + Indole-3-acetamide -> indole-3-acetate + Ammonium  (cytosol)
   Genes: Bacillus_toyonensis_BAG1O_2__.RAST.CDS.1495

Subsystem: Histidine metabolism